beta-Alanine metabolism in an organism or community that the file does not name
Subsystem of Sedimentibacter.8_gf (freiburgermsu/MSCommunity), a genome-scale metabolic model of an organism or community that the file does not name. It holds 3 reactions and 1 gene.
The model file names no subsystems; reactions are grouped by the subsystem or pathway that their identifiers have in BiGG, VMH, KEGG or MetaCyc, so a group may be only a fragment of its pathway.

- NADPH + CO2 + Acetyl-CoA → NADP + CoA + 3-Oxopropanoate in the cytosol. 3-Oxopropanoate:NADP+ oxidoreductase (decarboxylating, CoA-acetylating) (EC 1.2.1.18), no gene assigned.
- 3-Oxopropanoate + L-Alanine → Pyruvate + beta-Alanine in the cytosol. L-Alanine:3-oxopropanoate aminotransferase (EC 2.6.1.18), no gene assigned.
- NADH + 2 H+ + beta-Alanine ⇌ H2O + NAD + 3-Aminopropanal in the cytosol. 3-aminopropanal:NAD+ oxidoreductase (EC 1.2.1.-, 1.2.1.19, 1.2.1.3), encoded by fde5fbd4507f68a2eabc92fb449d9965_1132.